Pathway: Carotenoid biosynthesis - Burkholderia pseudomallei K96243
KEGG pathway bps00906
Organism: Burkholderia pseudomallei K96243 (Prokaryotes > Bacteria > Betaproteobacteria > Burkholderia)
Derived from the reference map by orthology, which does not show that the pathway is active here.
Class: Metabolism > Metabolism of terpenoids and polyketides

Reactions:
Geranylgeranyl diphosphate => Prephytoene diphosphate. 2 Geranylgeranyl diphosphate <=> Diphosphate + Prephytoene diphosphate (R02065, EC 2.5.1.32). Catalysed by 15-cis-phytoene synthase: BPSL2090.
Prephytoene diphosphate => 15-cis-Phytoene. Prephytoene diphosphate <=> Diphosphate + 15-cis-Phytoene (R04218, EC 2.5.1.32). Catalysed by 15-cis-phytoene synthase: BPSL2090.
Prephytoene diphosphate => 15-cis-Phytoene. Prephytoene diphosphate <=> all-trans-Phytoene + Diphosphate (R07270, EC 2.5.1.32). Catalysed by 15-cis-phytoene synthase: BPSL2090.
